A KEGG organism pathway
Organism: Leifsonia xyli subsp. cynodontis DSM 46306 (Prokaryotes > Bacteria > Actinomycetota > Leifsonia)
The steps and any description are KEGG's general ones. This genome's genes are matched to them by orthology.

[Reactions]
* L-Tyrosine <=> 3-(4-Hydroxyphenyl)pyruvate. L-Tyrosine + 2-Oxoglutarate <=> 3-(4-Hydroxyphenyl)pyruvate + L-Glutamate (R00734, EC 2.6.1.9). Catalysed by histidinol-phosphate aminotransferase: O159_27770, O159_17590.
* Succinate semialdehyde => Succinate. Succinate semialdehyde + NAD+ + H2O <=> Succinate + NADH + H+ (R00713, EC 1.2.1.16). Catalysed by succinate-semialdehyde dehydrogenase / glutarate-semialdehyde dehydrogenase: O159_02620, O159_21170.
* Succinate semialdehyde => Succinate. Succinate semialdehyde + NADP+ + H2O <=> Succinate + NADPH + H+ (R00714, EC 1.2.1.16, 1.2.1.79). Catalysed by succinate-semialdehyde dehydrogenase / glutarate-semialdehyde dehydrogenase: O159_02620, O159_21170.
* 3,4-Dihydroxyphenylethyleneglycol <=> 3,4-Dihydroxymandelaldehyde. 3,4-Dihydroxyphenylethyleneglycol + NAD+ <=> 3,4-Dihydroxymandelaldehyde + NADH + H+ (R04880, EC 1.1.1.1). Catalysed by alcohol dehydrogenase, propanol-preferring: O159_09470, O159_09660.

The pathway described above: Tyrosine metabolism - Leifsonia xyli subsp. cynodontis DSM 46306
KEGG pathway lxy00350
Class: Metabolism > Amino acid metabolism
